909952.3 (emmamglass/PATHGENN): D-Alanine metabolism
Organism: Cutibacterium acnes 266
3 reactions and 7 genes.
The model file names no subsystems; reactions are grouped by the subsystem or pathway that their identifiers have in BiGG, VMH, KEGG or MetaCyc, so a group may be only a fragment of its pathway.
The model names genes by KEGG entries, such as thp:BG95_05855. These are probably homologs, not this organism's own genes.

reaction | equation | compartment | EC | gene rule | PMID
ALAR | L-Alanine <=> D-Alanine | cytosol | 5.1.1.1 | thp:BG95_05855 or pac:PPA2285 or rrs:RoseRS_2559 | -
D-Alanine:poly(ribitol phosphate) ligase (AMP-forming) | (Ribitol phosphate)n + ATP + D-Alanine <=> O-D-Alanyl-poly(ribitol phosphate) + AMP + PPi + H+ | cytosol | 6.1.1.13 | tcu:Tcur_1885 or paw:PAZ_c13480 | -
ALAALAr | ATP + 2 D-Alanine => ADP + Phosphate + H+ + Ala-Ala | cytosol | 6.3.2.4 | paw:PAZ_c14280 or pax:TIA2EST36_11435 | -